One subsystem of AGORA2 Streptococcus agalactiae GB00083, a genome-scale metabolic model of Streptococcus agalactiae GB00083, version 2.01: 174 reactions and 4 genes.

1. 1-hydroxy S-ibuprofen beta-glucuronidase
   1-hydroxy S-ibuprofen-glucuronide + H2O → 1-hydroxy S-ibuprofen + D-glucuronate + H+  (cytosol)
   Genes: 1154898.3.2013_56.peg

2. 1-OH-midazolam-glucuronide beta-glucuronidase
   1-OH-midazolam-glucuronide + H2O → 1-OH-midazolam + D-glucuronate  (cytosol)
   Genes: 1154898.3.2013_56.peg

3. 2-hydroxy-atorvastatin-acyl-glucuronide beta-glucuronidase
   2-hydroxy-atorvastatin-acyl-glucuronide + H2O → 2-hydroxy-atorvastatin-acid / ortho-hydroxy-atorvastatin acid + D-glucuronate + H+  (cytosol)
   Genes: 1154898.3.2013_56.peg

4. 2-hydroxy-atorvastatin-lactone-glucuronide beta-glucuronidase
   2-hydroxy-atorvastatin-lactone-glucuronide + H2O → 2-hydroxy-atorvastatin-lactone / ortho-hydroxy-atorvastatin lactone + D-glucuronate  (cytosol)
   Genes: 1154898.3.2013_56.peg

5. 2-hydroxy-S-ibuprofen beta-glucuronidase
   2-hydroxy S-ibuprofen-glucuronide + H2O → 2-hydroxy-S-ibuprofen + D-glucuronate + H+  (cytosol)
   Genes: 1154898.3.2013_56.peg

6. 2-Hydroxy Carbamazepine Glucuronide beta-glucuronidase
   2-Hydroxy Carbamazepine Glucuronide + H2O → 2-Hydroxycarbamazepine + D-glucuronate  (cytosol)
   Genes: 1154898.3.2013_56.peg

7. 2-Hydroxymetronidazole Glucuronide beta-glucuronidase
   2-Hydroxymetronidazole Glucuronide + H2O → 2-Hydroxymetronidazole + D-glucuronate  (cytosol)
   Genes: 1154898.3.2013_56.peg

8. 3-hydroxy S-ibuprofen beta-glucuronidase
   3-hydroxy S-ibuprofen-glucuronide + H2O → 3-hydroxy S-ibuprofen + D-glucuronate + H+  (cytosol)
   Genes: 1154898.3.2013_56.peg

9. 3-Hydroxy Carbamazepine Glucuronide beta-glucuronidase
   3-Hydroxy Carbamazepine Glucuronide + H2O → 3-Hydroxycarbamazepine + D-glucuronate  (cytosol)
   Genes: 1154898.3.2013_56.peg

10. 3-Hydroxydesloratadine Glucuronide beta-glucuronidase
   3-Hydroxydesloratadine Glucuronide + H2O → 3-Hydroxydesloratadine + D-glucuronate  (cytosol)
   Genes: 1154898.3.2013_56.peg

11. 3-Hydroxy N-Desethylamiodarone Glucuronide (3-Hydroxy_MDEA_Glc) (M15) beta-glucuronidase
   3-Hydroxy N-Desethylamiodarone Glucuronide (3-Hydroxy_MDEA_Glc) (M15) + H2O → 3-Hydroxy N-Desethylamiodarone (3-Hydroxy_MDEA) (M8) + D-glucuronate  (cytosol)
   Genes: 1154898.3.2013_56.peg

12. 3-Hydroxymorphinan O-Glucuronide beta-glucuronidase
   3-Hydroxymorphinan O-Glucuronide + H2O → 3-Hydroxymorphinan + D-glucuronate  (cytosol)
   Genes: 1154898.3.2013_56.peg

13. 4-Dehydroxytempol 1-O-Glucuronide beta-glucuronidase
   4-Dehydroxytempol 1-O-Glucuronide + H2O → 4-Dehydroxytempol + D-glucuronate + H+  (cytosol)
   Genes: 1154898.3.2013_56.peg

14. 4-OH-midazolam-glucuronide beta-glucuronidase
   4-OH-midazolam-glucuronide + H2O → 4-OH-midazolam + D-glucuronate  (cytosol)
   Genes: 1154898.3.2013_56.peg

15. 4-Hydroxydiclofenac Glucuronide beta-glucuronidase
   4-Hydroxydiclofenac Glucuronide + H2O → 4-Hydroxydiclofenac + D-glucuronate + H+  (cytosol)
   Genes: 1154898.3.2013_56.peg

16. 4-Hydroxybenzyl Ketoprofen Glucuronide beta-glucuronidase
   4-Hydroxybenzyl Ketoprofen Glucuronide + H2O → 4-Hydroxybenzyl Ketoprofen + D-glucuronate + H+  (cytosol)
   Genes: 1154898.3.2013_56.peg

17. 4-Hydroxy Levamisole Glucuronide beta-glucuronidase
   4-Hydroxy Levamisole Glucuronide + H2O → 4-Hydroxy Levamisole (M1) + D-glucuronate  (cytosol)
   Genes: 1154898.3.2013_56.peg

18. 4-Hydroxymethamphetamine Glucuronide beta-glucuronidase
   4-Hydroxymethamphetamine Glucuronide + H2O → 4-Hydroxymethamphetamine + D-glucuronate + H+  (cytosol)
   Genes: 1154898.3.2013_56.peg

19. 4-Hydroxypropranolol Glucuronide beta-glucuronidase
   4-Hydroxypropranolol Glucuronide + H2O → 4-Hydroxypropanolol + D-glucuronate  (cytosol)
   Genes: 1154898.3.2013_56.peg

20. 4-Hydroxy Triazolam Glucuronide beta-glucuronidase
   4-Hydroxy Triazolam Glucuronide + H2O → 4-Hydroxytriazolam + D-glucuronate  (cytosol)
   Genes: 1154898.3.2013_56.peg

21. 4-Hydroxyvoriconazole Glucuronide beta-glucuronidase
   4-Hydroxyvoriconazole Glucuronide + H2O → 4-Hydroxyvoriconazole + D-glucuronate + H+  (cytosol)
   Genes: 1154898.3.2013_56.peg

22. 5-hydroxy-fluvastatin-glucuronide beta-glucuronidase
   5-hydroxy-fluvastatin-glucuronide + H2O → 5-hydroxy-fluvastatin + D-glucuronate  (cytosol)
   Genes: 1154898.3.2013_56.peg

23. 5-Hydroxy-Sulfapyridine-O-Glucuronide beta-glucuronidase
   5-Hydroxy-Sulfapyridine-O-Glucuronide + H2O → 5-Hydroxy-Sulfapyridine + D-glucuronate + H+  (cytosol)
   Genes: 1154898.3.2013_56.peg

24. 6-beta-OH-gliclazide-glucuronide beta-glucuronidase
   6-beta-OH-gliclazide-glucuronide + H2O → 6-beta-OH-gliclazide + D-glucuronate  (cytosol)
   Genes: 1154898.3.2013_56.peg

25. 6-hydroxy-fluvastatin-glucuronide beta-glucuronidase
   6-hydroxy-fluvastatin-glucuronide + H2O → 6-hydroxy-fluvastatin + D-glucuronate  (cytosol)
   Genes: 1154898.3.2013_56.peg

26. 7-beta-OH-gliclazide beta-glucuronidase
   7-beta-OH-gliclazide-glucuronide + H2O → 7-beta-OH-gliclazide + D-glucuronate  (cytosol)
   Genes: 1154898.3.2013_56.peg

27. 7-hydroxy-Efavirenz Glucuronide beta-glucuronidase
   7-hydroxy-Efavirenz Glucuronide + H2O → 7-hydroxy-Efavirenz + D-glucuronate + H+  (cytosol)
   Genes: 1154898.3.2013_56.peg

28. 8 14-Dihydroxyefavirenz Glucuronide beta-glucuronidase
   8,14-Dihydroxyefavirenz Glucuronide + H2O → 8,14-Dihydroxyefavirenz + D-glucuronate + H+  (cytosol)
   Genes: 1154898.3.2013_56.peg

29. 8-hydroxy-Efavirenz Glucuronide beta-glucuronidase
   8-hydroxy-Efavirenz Glucuronide + H2O → 8-hydroxy-Efavirenz + D-glucuronate + H+  (cytosol)
   Genes: 1154898.3.2013_56.peg

30. Acetaminophen glucuronide beta-glucuronidase
   Acetaminophen glucuronide + H2O → acetaminophen/ paracetamol + D-glucuronate  (cytosol)
   Genes: 1154898.3.2013_56.peg

31. Acetaminophen Glucuronide beta-glucuronidase
   Acetaminophen Glucuronide + H2O → acetaminophen/ paracetamol + D-glucuronate  (cytosol)
   Genes: 1154898.3.2013_56.peg

32. Acetyl 4-Aminobenzoylglycine Glucuronide beta-glucuronidase
   Acetyl 4-Aminobenzoylglycine Glucuronide + H2O → Acetyl 4-Aminobenzoylglycine + D-glucuronate  (cytosol)
   Genes: 1154898.3.2013_56.peg

33. 4-Hydroxyalprazolam Glucuronide beta-glucuronidase
   4-Hydroxyalprazolam Glucuronide + H2O → 4-Hydroxyalprazolam + D-glucuronate  (cytosol)
   Genes: 1154898.3.2013_56.peg

34. Alpha-Hydroxyalprazolam Glucuronide beta-glucuronidase
   Alpha-Hydroxyalprazolam Glucuronide + H2O → Alpha-Hydroxyalprazolam + D-glucuronate  (cytosol)
   Genes: 1154898.3.2013_56.peg

35. Desmethylalfentanil Glucuronide (AM14 Glucuronide) beta-glucuronidase
   Desmethylalfentanil Glucuronide (AM14 Glucuronide) + H2O → Desmethylalfentanil (AM14) + D-glucuronate + H+  (cytosol)
   Genes: 1154898.3.2013_56.peg

36. AM1c-glucuronide (cyclosporine) beta-glucuronidase
   AM1c-glucuronide (cyclosporine) + H2O → AM1c (cyclosporine) + D-glucuronate  (cytosol)
   Genes: 1154898.3.2013_56.peg

37. N-(4-Hydroxyphenyl)Propanamide Glucuronide (AM5 Glucuronide) beta-glucuronidase
   N-(4-Hydroxyphenyl)Propanamide Glucuronide (AM5 Glucuronide) + H2O → N-(4-Hydroxyphenyl)Propanamide (AM5) + D-glucuronate + H+  (cytosol)
   Genes: 1154898.3.2013_56.peg

38. Desmethylnoralfentanil Glucuronide (AM6 Glucuronide) beta-glucuronidase
   Desmethylnoralfentanil Glucuronide (AM6 Glucuronide) + H2O → Desmethylnoralfentanil (AM6) + D-glucuronate + H+  (cytosol)
   Genes: 1154898.3.2013_56.peg

39. Carboxylamiodarone Glucuronide (M19) beta-glucuronidase
   Carboxylamiodarone Glucuronide (M19) + H2O → Carboxylamiodarone (M12) + D-glucuronate + H+  (cytosol)
   Genes: 1154898.3.2013_56.peg

40. Amiodarone Glucuronide (M16) beta-glucuronidase
   Amiodarone Glucuronide (M16) + H2O → Amiodarone + D-glucuronate + H+  (cytosol)
   Genes: 1154898.3.2013_56.peg

41. Amantadine M6 Glucuronide beta-glucuronidase
   Amantadine M6 Glucuronide + H2O → Oxidation Product Of M3 M6 + D-glucuronate  (cytosol)
   Genes: 1154898.3.2013_56.peg

42. 4-Aminobenzoylglycine Glucuronide beta-glucuronidase
   4-Aminobenzoylglycine Glucuronide + H2O → 4-Aminobenzoylglycine + D-glucuronate  (cytosol)
   Genes: 1154898.3.2013_56.peg

43. atorvastatin-acyl-glucuronide / G2 beta-glucuronidase
   atorvastatin-acyl-glucuronide / G2 → atorvastatin-lactone + D-glucuronate  (cytosol)
   Genes: 1154898.3.2013_56.peg

44. atorvastatin-ether-glucuronide -G1 beta-glucuronidase
   atorvastatin-ether-glucuronide -G1 + 2 H2O → atorvastatin-acid + 2 D-glucuronate  (cytosol)
   Genes: 1154898.3.2013_56.peg

45. atorvastatin-lactone-ether-glucuronide / G3 beta-glucuronidase
   atorvastatin-lactone-ether-glucuronide / G3 + H2O → atorvastatin-lactone + D-glucuronate  (cytosol)
   Genes: 1154898.3.2013_56.peg

46. Bis-(P-Hydroxy-Phenyl)-Pyridyl-2-Methane Glucuronide beta-glucuronidase
   Bis-(P-Hydroxy-Phenyl)-Pyridyl-2-Methane Glucuronide + H2O → (Bis-(P-Hydroxyphenyl)-Pyridyl-2-Methane + D-glucuronate + H+  (cytosol)
   Genes: 1154898.3.2013_56.peg

47. BILR M10 beta-glucuronidase
   BILR M10 + H2O → BILR 355 + D-glucuronate + H+  (cytosol)
   Genes: 1154898.3.2013_56.peg

48. BILR M12 beta-glucuronidase
   BILR M12 + H2O → BILR M7 + D-glucuronate + H+  (cytosol)
   Genes: 1154898.3.2013_56.peg

49. BILR M15 beta-glucuronidase
   BILR M15 + H2O → BILR M14 + D-glucuronate + H+  (cytosol)
   Genes: 1154898.3.2013_56.peg

50. BILR M16 beta-glucuronidase
   BILR M16 + H2O → BILR 355 + D-glucuronate + H+  (cytosol)
   Genes: 1154898.3.2013_56.peg

51. Bosentan Glucuronide beta-glucuronidase
   Bosentan Glucuronide + H2O → Bosentan + D-glucuronate + H+  (cytosol)
   Genes: 1154898.3.2013_56.peg

52. Benzoic Acid Glucuronide beta-glucuronidase
   Benzoic Acid Glucuronide + H2O → benzoate + D-glucuronate + H+  (cytosol)
   Genes: 1154898.3.2013_56.peg

53. S-carboxy ibuprofen beta-glucuronidase
   S-carboxy ibuprofen glucuronide + H2O → S-carboxy ibuprofen + D-glucuronate + H+  (cytosol)
   Genes: 1154898.3.2013_56.peg

54. Carbamazepine Glucuronide beta-glucuronidase
   Carbamazepine Glucuronide + H2O → Carbamazepine + D-glucuronate  (cytosol)
   Genes: 1154898.3.2013_56.peg

55. CD6168 Glucuronide beta-glucuronidase
   CD6168 Glucuronide + H2O → CD6168 + D-glucuronate + 2 H+  (cytosol)
   Genes: 1154898.3.2013_56.peg

56. Chloramphenicol 3-Glucuronide beta-glucuronidase
   Chloramphenicol 3-Glucuronide + H2O → Chloramphenicol + D-glucuronate  (cytosol)
   Genes: 1154898.3.2013_56.peg

57. Chloramphenicol Microbiota nitroreduction
   Chloramphenicol + H+ + NADPH ⇌ H2O + NADP+ + Nitrosochloramphenicol  (cytosol)
   Genes: 1154898.3.217.peg or 1154898.3.931.peg

58. Carboxycelecoxib Glucuronide beta-glucuronidase
   Carboxycelecoxib Glucuronide + H2O → Carboxycelecoxib + D-glucuronate + H+  (cytosol)
   Genes: 1154898.3.2013_56.peg

59. Celecoxib Glucuronide beta-glucuronidase
   Celecoxib Glucuronide + H2O → Celecoxib + D-glucuronate  (cytosol)
   Genes: 1154898.3.2013_56.peg

60. Clopidogrel Acyl-Beta-D-Glucuronide beta-glucuronidase
   Clopidogrel Acyl-Beta-D-Glucuronide + H2O → Clopidogrel Carboxylic Acid + D-glucuronate  (cytosol)
   Genes: 1154898.3.2013_56.peg

61. cerivastatin-M1-glucuronide beta-glucuronidase
   cerivastatin-M1-glucuronide + H2O → cerivastatin-M1 + D-glucuronate  (cytosol)
   Genes: 1154898.3.2013_56.peg

62. cerivastatin-M23-glucuronide beta-glucuronidase
   cerivastatin-M23-glucuronide + H2O → cerivastatin-M23 + D-glucuronate  (cytosol)
   Genes: 1154898.3.2013_56.peg

63. Clonazepam Microbiota nitroreduction
   Clonazepam + 3 H+ + 3 NADPH ⇌ 7-Aminoclonazepam + 2 H2O + 3 NADP+  (cytosol)
   Genes: 1154898.3.217.peg or 1154898.3.931.peg

64. Deaminated Amiodarone Glucuronide (M14) beta-glucuronidase
   Deaminated Amiodarone Glucuronide (M14) + H2O → Deaminated Amiodarone (M5) + D-glucuronate  (cytosol)
   Genes: 1154898.3.2013_56.peg

65. Diclofenac Acyl Glucuronide beta-glucuronidase
   Diclofenac Acyl Glucuronide + H2O → Diclofenac + D-glucuronate + H+  (cytosol)
   Genes: 1154898.3.2013_56.peg

66. Di-N-Desethylamiodarone Glucuronide Conjugate (DDEA_Glc) beta-glucuronidase
   Di-N-Desethylamiodarone Glucuronide Conjugate (DDEA_Glc) + H2O → Di-N-Desethylamiodarone (DDEA) + D-glucuronate  (cytosol)
   Genes: 1154898.3.2013_56.peg

67. Desmethylastemozole Glucuronide beta-glucuronidase
   Desmethylastemozole Glucuronide + H2O → Desmethylastemizole + D-glucuronate  (cytosol)
   Genes: 1154898.3.2013_56.peg

68. Cytidine Deaminase (Gemcitabine)
   Gemcitabine + H2O + H+ → 2,2-Difluorodeoxyuridine + Ammonium  (cytosol)
   Genes: 1154898.3.1788.peg

69. Digoxin 16-Glucuronide beta-glucuronidase
   Digoxin 16-Glucuronide + H2O → Digoxin + D-glucuronate + H+  (cytosol)
   Genes: 1154898.3.2013_56.peg

70. Deleobuvir Glucuronide beta-glucuronidase
   Deleobuvir Glucuronide + H2O → Deleobuvir + D-glucuronate + 2 H+  (cytosol)
   Genes: 1154898.3.2013_56.peg

71. Donepezil Metabolite M11 beta-glucuronidase
   Donepezil Metabolite M11 + H2O → 6-O-Desmethyldonepezil + D-glucuronate  (cytosol)
   Genes: 1154898.3.2013_56.peg

72. Donepezil Metabolite M12 beta-glucuronidase
   Donepezil Metabolite M12 + H2O → 5-O-Desmethyl Donepezil + D-glucuronate  (cytosol)
   Genes: 1154898.3.2013_56.peg

73. Donepezil Metabolite M13 beta-glucuronidase
   Donepezil Metabolite M13 + H2O → Donepezil Metabolite M9 + D-glucuronate  (cytosol)
   Genes: 1154898.3.2013_56.peg

74. Donepezil Metabolite M14 beta-glucuronidase
   Donepezil Metabolite M14 + H2O → Donepezil Metabolite M9 + D-glucuronate  (cytosol)
   Genes: 1154898.3.2013_56.peg

75. Etravarine Dihydroxylated Glucuronide beta-glucuronidase
   Etravarine Dihydroxylated Glucuronide + H2O → Etravarine Dihydroxylated (M4, M5, M6) + D-glucuronate + H+  (cytosol)
   Genes: 1154898.3.2013_56.peg

76. Dihydroxyvoriconazole Glucuronide beta-glucuronidase
   Dihydroxyvoriconazole Glucuronide + H2O → Dihydroxyvoriconazole + D-glucuronate + H+  (cytosol)
   Genes: 1154898.3.2013_56.peg

77. Dextrorphan O-Glucuronide beta-glucuronidase
   Dextrorphan O-Glucuronide + H2O → Dextrorphan + D-glucuronate + H+  (cytosol)
   Genes: 1154898.3.2013_56.peg

78. Efavirenz Glucuronide beta-glucuronidase
   Efavirenz Glucuronide + H2O → Efavirenz + D-glucuronate + H+  (cytosol)
   Genes: 1154898.3.2013_56.peg

79. Eltrombopag Glucuronide (M2) beta-glucuronidase
   Eltrombopag Glucuronide (M2) + H2O → Eltrombopag + D-glucuronate + H+  (cytosol)
   Genes: 1154898.3.2013_56.peg

80. Eltrombopag M4 (Glucuronide Conjugate) beta-glucuronidase
   Eltrombopag M4 (Glucuronide Conjugate) + H2O → D-glucuronate + H+ + Sb_Y (Intermediate Of M4)  (cytosol)
   Genes: 1154898.3.2013_56.peg

81. Estradiol-17-glucuronide beta-glucuronidase
   17beta-estradiol 3-glucosiduronic acid + H2O → Estradiol c + D-glucuronate + H+  (cytosol)
   Genes: 1154898.3.2013_56.peg

82. Estriol-16-glucuronide beta-glucuronidase
   16-Glucuronide-estriol + H2O → Estriol c + D-glucuronate + H+  (cytosol)
   Genes: 1154898.3.2013_56.peg

83. Estrone-3-glucuronide beta-glucuronidase
   estrone 3-glucosiduronic acid + H2O → Estrone cytosol + D-glucuronate + H+  (cytosol)
   Genes: 1154898.3.2013_56.peg

84. Ezetimibe Glucuronide beta-glucuronidase
   Ezetimibe Glucuronide + H2O → Ezetimibe + D-glucuronate  (cytosol)
   Genes: 1154898.3.2013_56.peg

85. fluvstatin-glucuronide beta-glucuronidase
   fluvstatin-glucuronide + H2O → fluvastatin + D-glucuronate  (cytosol)
   Genes: 1154898.3.2013_56.peg

86. des-isopropyl-dihydro-fluvastatin-tetranor-glucuronide beta-glucuronidase
   des-isopropyl-dihydro-fluvastatin-tetranor-glucuronide + H2O → des-isopropyl-dihydro-fluvastatin-tetranor + D-glucuronate  (cytosol)
   Genes: 1154898.3.2013_56.peg

87. Galantamine Glucuronide beta-glucuronidase
   Galantamine Glucuronide + H2O → D-glucuronate + Galantamine  (cytosol)
   Genes: 1154898.3.2013_56.peg

88. Gemfibrozil 1-O-Beta-Glucuronide beta-glucuronidase
   Gemfibrozil 1-O-Beta-Glucuronide + H2O → D-glucuronate + Gemfibrozil + H+  (cytosol)
   Genes: 1154898.3.2013_56.peg

89. M3 Glucuronide beta-glucuronidase
   M3 Glucuronide + H2O → D-glucuronate + Gemfibrozil M3 (Benzoic Acid Metabolite) + H+  (cytosol)
   Genes: 1154898.3.2013_56.peg

90. M2 Glucuronide beta-glucuronidase
   M2 Glucuronide + H2O → D-glucuronate + Gemfibrozil M2 (Benzyl Alcohol Metabolite) + H+  (cytosol)
   Genes: 1154898.3.2013_56.peg

91. M1 Glucuronide beta-glucuronidase
   M1 Glucuronide + H2O → D-glucuronate + Gemfibrozil M1 (4-Ring Hydroxylated Metabolite) + H+  (cytosol)
   Genes: 1154898.3.2013_56.peg

92. glucuronide-thiomethyl-acetaminophen conjugate beta-glucuronidase
   glucuronide-thiomethyl-acetaminophen conjugate + H2O → D-glucuronate + thiomethyl-conjugate-acetaminophen  (cytosol)
   Genes: 1154898.3.2013_56.peg

93. Hesperetin 3 7-Diglucuronide beta-glucuronidase
   H2O + Hesperetin 3,7-Diglucuronide → D-glucuronate + Hesperetin 7-O-Glucuronide (Aglycone Of Hesperidin)  (cytosol)
   Genes: 1154898.3.2013_56.peg

94. Hesperetin 7-O-Glucuronide (Aglycone Of Hesperidin) beta-glucuronidase
   H2O + Hesperetin 7-O-Glucuronide (Aglycone Of Hesperidin) → D-glucuronate + Hesperetin  (cytosol)
   Genes: 1154898.3.2013_56.peg

95. Hesperetin 3 7-Diglucuronide beta-glucuronidase
   H2O + Hesperetin 3,7-Diglucuronide → D-glucuronate + Hesperetin 3-O-Glucuronide (Aglycone Of Hesperidin)  (cytosol)
   Genes: 1154898.3.2013_56.peg

96. Hesperetin 3-O-Glucuronide (Aglycone Of Hesperidin) beta-glucuronidase
   H2O + Hesperetin 3-O-Glucuronide (Aglycone Of Hesperidin) → D-glucuronate + Hesperetin  (cytosol)
   Genes: 1154898.3.2013_56.peg

97. Hesperetin 3-O-Glucuronide 7-Sulfate beta-glucuronidase
   H2O + Hesperetin 3-O-Glucuronide 7-Sulfate → D-glucuronate + H+ + Hesperetin 7-O-Sulfate  (cytosol)
   Genes: 1154898.3.2013_56.peg

98. Hesperetin 7-O-Glucuronide 3-Sulfate beta-glucuronidase
   H2O + Hesperetin 7-O-Glucuronide 3-Sulfate → D-glucuronate + H+ + Hesperetin 3-O-Sulfate  (cytosol)
   Genes: 1154898.3.2013_56.peg

99. ibuprofen acyl glucuronide beta-glucuronidase
   H2O + ibuprofen acyl glucuronide → D-glucuronate + H+ + ibuprofen-S  (cytosol)
   Genes: 1154898.3.2013_56.peg

100. Indomethacin Glucuronide beta-glucuronidase
   H2O + Indomethacin Glucuronide → D-glucuronate + H+ + Indomethacin  (cytosol)
   Genes: 1154898.3.2013_56.peg

101. Indanyl Glucuronide M1 beta-glucuronidase
   H2O + Indanyl Glucuronide M1 → D-glucuronate + H+ + Indinavir  (cytosol)
   Genes: 1154898.3.2013_56.peg

102. Isosorbide 5-Mononitrate 2-Beta-D-Glucuronide beta-glucuronidase
   H2O + Isosorbide 5-Mononitrate 2-Beta-D-Glucuronide → D-glucuronate + Isosorbide 5-Mononitrate  (cytosol)
   Genes: 1154898.3.2013_56.peg

103. Ketoprofen Glucuronide beta-glucuronidase
   H2O + Ketoprofen Glucuronide → D-glucuronate + H+ + Ketoprofen (2-(3-Benzoylphenyl)Propionic Acid)  (cytosol)
   Genes: 1154898.3.2013_56.peg

104. Losartan-N1-glucuronide beta-glucuronidase
   H2O + Losartan-N1-glucuronide → D-glucuronate + H+ + Losartan  (cytosol)
   Genes: 1154898.3.2013_56.peg

105. Losartan-M4 (glucuronide derivative) beta-glucuronidase
   H2O + Losartan-M4 (glucuronide derivative) → D-glucuronate + H+ + Losartan-E3174/ losartan-M6  (cytosol)
   Genes: 1154898.3.2013_56.peg

106. Losartan-N2-glucuronide / Losartan-M7 beta-glucuronidase
   H2O + Losartan-N2-glucuronide / Losartan-M7 → D-glucuronate + H+ + Losartan  (cytosol)
   Genes: 1154898.3.2013_56.peg

107. Midazolam-glucuronide beta-glucuronidase
   H2O + Midazolam-Glucuronide → D-glucuronate + H+ + Midazolam  (cytosol)
   Genes: 1154898.3.2013_56.peg

108. Midazolam Glucuronide beta-glucuronidase
   H2O + Midazolam Glucuronide → D-glucuronate + Midazolam  (cytosol)
   Genes: 1154898.3.2013_56.peg

109. Misonidazole Glucuronide beta-glucuronidase
   H2O + Misonidazole Glucuronide → D-glucuronate + Misonidazole  (cytosol)
   Genes: 1154898.3.2013_56.peg

110. Morphine 3-Glucuronide beta-glucuronidase
   H2O + Morphine 3-Glucuronide → D-glucuronate + H+ + Morphine  (cytosol)
   Genes: 1154898.3.2013_56.peg

111. Morphine 6-Glucuronide beta-glucuronidase
   H2O + Morphine 6-Glucuronide → D-glucuronate + H+ + Morphine  (cytosol)
   Genes: 1154898.3.2013_56.peg

112. Metronidazole Beta-D-Glucuronide beta-glucuronidase
   H2O + Metronidazole Beta-D-Glucuronide → D-glucuronate + Metronidazole  (cytosol)
   Genes: 1154898.3.2013_56.peg

113. Nisoldipine (M5) Glucuronide beta-glucuronidase
   H2O + Nisoldipine (M5) Glucuronide → D-glucuronate + H+ + Nisoldipine (M5)  (cytosol)
   Genes: 1154898.3.2013_56.peg

114. Norverapamil Glucuronide beta-glucuronidase
   H2O + H+ + Norverapamil Glucuronide → D-glucuronate + Norverapamil  (cytosol)
   Genes: 1154898.3.2013_56.peg

115. Nitrazepam Microbiota nitroreduction
   3 H+ + 3 NADPH + Nitrazepam, Benzalin, Neozepam ⇌ 7-Amino Nitrozepam + 2 H2O + 3 NADP+  (cytosol)
   Genes: 1154898.3.217.peg or 1154898.3.931.peg

116. N-Hydroxylated Phenacetin Glucuronide beta-glucuronidase
   N-Hydroxylated Phenacetin Glucuronide + H2O → N-Hydroxylated Phenacetin + D-glucuronate  (cytosol)
   Genes: 1154898.3.2013_56.peg

117. O-Desmethylepigalantamine Glucuronide beta-glucuronidase
   H2O + O-Desmethylepigalantamine Glucuronide → D-glucuronate + O-Desmethylepigalantamine  (cytosol)
   Genes: 1154898.3.2013_56.peg

118. O-Desmethylgalantamine Glucuronide beta-glucuronidase
   H2O + O-Desmethylgalantamine Glucuronide → D-glucuronate + O-Desmethylgalantamine  (cytosol)
   Genes: 1154898.3.2013_56.peg

119. Etravarine Monohydroxylated Glucuronide (M7) beta-glucuronidase
   H2O + Etravarine Monohydroxylated Glucuronide (M7) → D-glucuronate + H+ + Etravarine Monohydroxylated (M1, M2, M3)  (cytosol)
   Genes: 1154898.3.2013_56.peg

120. Phenobarbital O-Glucuronide beta-glucuronidase
   H2O + Phenobarbital O-Glucuronide → D-glucuronate + P-Hydroxyphenobarbital  (cytosol)
   Genes: 1154898.3.2013_56.peg

121. 3-(3-Hydroxyphenyl)Propionate Glucuronide beta-glucuronidase
   H2O + 3-(3-Hydroxyphenyl)Propionate Glucuronide → D-glucuronate + p-hydroxyphenylpropionic acid  (cytosol)
   Genes: 1154898.3.2013_56.peg

122. Phenacetin Glucuronide beta-glucuronidase
   H2O + Phenacetin Glucuronide → N-Hydroxylated Phenacetin + D-glucuronate  (cytosol)
   Genes: 1154898.3.2013_56.peg

123. Probenecid Acyl Beta-D-Glucuronide beta-glucuronidase
   H2O + Probenecid Acyl Beta-D-Glucuronide → D-glucuronate + H+ + Probenecid  (cytosol)
   Genes: 1154898.3.2013_56.peg

124. Prontosil Glucuronide beta-glucuronidase
   H2O + Prontosil Glucuronide → D-glucuronate + Prontosil  (cytosol)
   Genes: 1154898.3.2013_56.peg

125. Propranolol Glucuronide beta-glucuronidase
   H2O + Propranolol Glucuronide → D-glucuronate + Propranolol  (cytosol)
   Genes: 1154898.3.2013_56.peg

126. Paroxetine Mii Glucuronide beta-glucuronidase
   H2O + Paroxetine Mii Glucuronide → D-glucuronate + H+ + Paroxetine Mii  (cytosol)
   Genes: 1154898.3.2013_56.peg

127. Paroxetine Mi Glucuronide beta-glucuronidase
   H2O + Paroxetine Mi Glucuronide → D-glucuronate + H+ + Paroxetine Mi  (cytosol)
   Genes: 1154898.3.2013_56.peg

128. pitavastatin-glucuronide beta-glucuronidase
   2 H2O + pitavastatin-glucuronide → 2 D-glucuronate + 2 H+ + pitavastatin  (cytosol)
   Genes: 1154898.3.2013_56.peg

129. pravastatin glucuronide beta-glucuronidase
   H2O + pravastatin glucuronide → D-glucuronate + pravastatin  (cytosol)
   Genes: 1154898.3.2013_56.peg

130. Lactam N-Glucuronide Of R406 beta-glucuronidase
   H2O + Lactam N-Glucuronide Of R406 → D-glucuronate + H+ + R406  (cytosol)
   Genes: 1154898.3.2013_56.peg

131. Glucuronide R529 beta-glucuronidase
   H2O + Glucuronide R529 → D-glucuronate + H+ + R529  (cytosol)
   Genes: 1154898.3.2013_56.peg

132. Regorafenib-glucuronide beta-glucuronidase
   H2O + regorafenib-N-ß-glucuronide → D-glucuronate + H+ + Regorafenib  (cytosol)
   Genes: 1154898.3.2013_56.peg

133. Repaglinide Acyl-Beta-D-Glucuronide beta-glucuronidase
   H2O + Repaglinide Acyl-Beta-D-Glucuronide → D-glucuronate + H+ + Repaglinide  (cytosol)
   Genes: 1154898.3.2013_56.peg

134. SKF 104557 Carbamyl Glucuronide beta-glucuronidase
   H2O + SKF 104557 Carbamyl Glucuronide → CO2 + D-glucuronate + H+ + SKF 104557 (N-Despropyl Ropinirole)  (cytosol)
   Genes: 1154898.3.2013_56.peg

135. SKF 96990 Glucuronide beta-glucuronidase
   H2O + SKF 96990 Glucuronide → D-glucuronate + SKF 96990  (cytosol)
   Genes: 1154898.3.2013_56.peg

136. SKF 89124 Glucuronide beta-glucuronidase
   H2O + SKF 89124 Glucuronide → D-glucuronate + Hydroxy Ropinirole  (cytosol)
   Genes: 1154898.3.2013_56.peg

137. rosuvastatin-glucuronide beta-glucuronidase
   2 H2O + rosuvastatin-glucuronide → 2 D-glucuronate + 2 H+ + rosuvastatin  (cytosol)
   Genes: 1154898.3.2013_56.peg

138. R-6-Hydroxywarfarin Glucuronate beta-glucuronidase
   R-6-Hydroxywarfarin Glucuronate + H2O → R-6-Hydroxywarfarin + D-glucuronate + 2 H+  (cytosol)
   Genes: 1154898.3.2013_56.peg

139. R-7-Hydroxy Warfarin Glucuronate beta-glucuronidase
   R-7-Hydroxy Warfarin Glucuronate + H2O → R-7-Hydroxywarfarin + D-glucuronate + 2 H+  (cytosol)
   Genes: 1154898.3.2013_56.peg

140. R-8-Hydroxywarfarin Glucuronate beta-glucuronidase
   R-8-Hydroxywarfarin Glucuronate + H2O → R-8-Hydroxywarfarin + D-glucuronate + 2 H+  (cytosol)
   Genes: 1154898.3.2013_56.peg

141. SCH 488128 beta-glucuronidase
   H2O + SCH 488128 → Ezetimibe + D-glucuronate  (cytosol)
   Genes: 1154898.3.2013_56.peg

142. SCH 57871 Glucuronide beta-glucuronidase
   H2O + SCH 57871 Glucuronide → D-glucuronate + SCH 57871  (cytosol)
   Genes: 1154898.3.2013_56.peg

143. Nw 1689 Acyl Glucuronide beta-glucuronidase
   H2O + Nw 1689 Acyl Glucuronide → D-glucuronate + H+ + Nw 1689 (N-Dealkylated Safinamide)  (cytosol)
   Genes: 1154898.3.2013_56.peg

144. Sulfathiazole Glucuronide beta-glucuronidase
   H2O + Sulfathiazole Glucuronide → D-glucuronate + Sulfathiazole  (cytosol)
   Genes: 1154898.3.2013_56.peg

145. simvastatin-acyl-glucuronide beta-glucuronidase
   H2O + simvastatin-acyl-glucuronide → D-glucuronate + H+ + simvastatin dihydroxy acid form  (cytosol)
   Genes: 1154898.3.2013_56.peg

146. 2-Sulfamoylacetylphenol Glucuronide beta-glucuronidase
   H2O + 2-Sulfamoylacetylphenol Glucuronide → D-glucuronate + H+ + 2-Sulfamoylacetylphenol  (cytosol)
   Genes: 1154898.3.2013_56.peg

147. SN38 glucuronide beta-glucuronidase
   H2O + SN38 glucuronide → D-glucuronate + H+ + SN-38  (cytosol)
   Genes: 1154898.3.2013_56.peg

148. Sulfinpyrazone Glucuronide beta-glucuronidase
   H2O + Sulfinpyrazone Glucuronide → D-glucuronate + Sulfinpyrazone  (cytosol)
   Genes: 1154898.3.2013_56.peg

149. Sulfinpyrazone Sulfone Glucuronide beta-glucuronidase
   H2O + Sulfinpyrazone Sulfone Glucuronide → D-glucuronate + Sulfinpyrazone Sulfone  (cytosol)
   Genes: 1154898.3.2013_56.peg

150. Sitagliptin M3 (Ether Glucuronide Conjugate Of A Hydroxylated Derivative) beta-glucuronidase
   H2O + Sitagliptin M3 (Ether Glucuronide Conjugate Of A Hydroxylated Derivative) → D-glucuronate + Sitagliptin  (cytosol)
   Genes: 1154898.3.2013_56.peg

151. Sitagliptin M4 (N-Carbomyl Glucuronide Conjugate) beta-glucuronidase
   H2O + H+ + Sitagliptin M4 (N-Carbomyl Glucuronide Conjugate) → CO2 + D-glucuronate + Sitagliptin  (cytosol)
   Genes: 1154898.3.2013_56.peg

152. S-4-Hydroxywarfarin Glucuronate beta-glucuronidase
   S-4-Hydroxywarfarin Glucuronate + H2O → S-4-Hydroxywarfarin + D-glucuronate + 2 H+  (cytosol)
   Genes: 1154898.3.2013_56.peg

153. S-6-Hydroxywarfarin Glucuronate beta-glucuronidase
   S-6-Hydroxywarfarin Glucuronate + H2O → S-6-Hydroxywarfarin + D-glucuronate + 2 H+  (cytosol)
   Genes: 1154898.3.2013_56.peg

154. N-(2-Methyl-3-Chlorophenyl)-Anthranilic Acid beta-glucuronidase
   H2O + N-(2-Methyl-3-Chlorophenyl)-Anthranilic Acid → D-glucuronate + H+ + Tolfenamic Acid  (cytosol)
   Genes: 1154898.3.2013_56.peg

155. Troglitazone Glucuronide beta-glucuronidase
   H2O + Troglitazone Glucuronide → D-glucuronate + Troglitazone  (cytosol)
   Genes: 1154898.3.2013_56.peg

156. N-(2-Hydroxymethyl-3-Chlorophenyl)-Anthranilic Acid beta-glucuronidase
   H2O + N-(2-Hydroxymethyl-3-Chlorophenyl)-Anthranilic Acid → D-glucuronate + H+ + Tolfenamic Acid 2  (cytosol)
   Genes: 1154898.3.2013_56.peg

157. N-(2-Hydroxymethyl-3-Chloro-4-Hydroxyphenyl)-Anthranilic Acid beta-glucuronidase
   H2O + N-(2-Hydroxymethyl-3-Chloro-4-Hydroxyphenyl)-Anthranilic Acid → D-glucuronate + H+ + Tolfenamic Acid 2A  (cytosol)
   Genes: 1154898.3.2013_56.peg

158. N-(2-Formyl-3-Chlorophenyl) Anthranilic Acid beta-glucuronidase
   H2O + N-(2-Formyl-3-Chlorophenyl) Anthranilic Acid → D-glucuronate + H+ + Tolfenamic Acid 3  (cytosol)
   Genes: 1154898.3.2013_56.peg

159. Tolfenamic Acid M4A beta-glucuronidase
   H2O + Tolfenamic Acid M4A → D-glucuronate + H+ + Tolfenamic Acid 1A  (cytosol)
   Genes: 1154898.3.2013_56.peg

160. N-(2-Methyl-3- Chloro-4-Hydroxyphenyl)-Anthranilic Acid beta-glucuronidase
   H2O + N-(2-Methyl-3- Chloro-4-Hydroxyphenyl)-Anthranilic Acid → D-glucuronate + H+ + Tolfenamic Acid 1A  (cytosol)
   Genes: 1154898.3.2013_56.peg

161. Tolfenamic Acid M5A beta-glucuronidase
   H2O + Tolfenamic Acid M5A → D-glucuronate + Tolfenamic Acid 1B  (cytosol)
   Genes: 1154898.3.2013_56.peg

162. Tolfenamic Acid M5B beta-glucuronidase
   H2O + Tolfenamic Acid M5B → D-glucuronate + N-(2-Methyl-3-Chloro-5-Hydroxyphenyl)-Anthranilic Acid  (cytosol)
   Genes: 1154898.3.2013_56.peg

163. N-(2-Methyl-3-Chloro-5-Hydroxyphenyl)-Anthranilic Acid beta-glucuronidase
   H2O + N-(2-Methyl-3-Chloro-5-Hydroxyphenyl)-Anthranilic Acid → D-glucuronate + H+ + Tolfenamic Acid 1B  (cytosol)
   Genes: 1154898.3.2013_56.peg

164. N-(2-Carboxy-3-Chlorophenyl)-Anthranilic Acid beta-glucuronidase
   H2O + N-(2-Carboxy-3-Chlorophenyl)-Anthranilic Acid → D-glucuronate + H+ + Tolfenamic Acid 4  (cytosol)
   Genes: 1154898.3.2013_56.peg

165. N-(2-Methyl-3-Chloro-4-Metoxyphenyl)-Anthranilic Acid beta-glucuronidase
   H2O + N-(2-Methyl-3-Chloro-4-Metoxyphenyl)-Anthranilic Acid → D-glucuronate + H+ + Tolfenamic Acid 1X  (cytosol)
   Genes: 1154898.3.2013_56.peg

166. Telmisartan Glucuronide beta-glucuronidase
   H2O + Telmisartan Glucuronide → D-glucuronate + H+ + Telmisartan  (cytosol)
   Genes: 1154898.3.2013_56.peg

167. Tolcapone N-Acetyl Amino Glucuronide beta-glucuronidase
   H2O + Tolcapone N-Acetyl Amino Glucuronide → D-glucuronate + Tolcapone N-Acetyl Amino Metabolite  (cytosol)
   Genes: 1154898.3.2013_56.peg

168. Tolcapone Amine Glucuronide beta-glucuronidase
   H2O + Tolcapone Amine Glucuronide → D-glucuronate + Tolcapone Amine Derivative  (cytosol)
   Genes: 1154898.3.2013_56.peg

169. Tolcapone 3-Beta-D-Glucuronide beta-glucuronidase
   H2O + Tolcapone 3-Beta-D-Glucuronide → D-glucuronate + Tolcapone  (cytosol)
   Genes: 1154898.3.2013_56.peg

170. Tempol 1-O-Glucuronide And 4-O-Glucoside beta-glucuronidase
   H2O + Tempol 1-O-Glucuronide And 4-O-Glucoside → D-glucuronate + H+ + Tempol 4-O-Glucoside  (cytosol)
   Genes: 1154898.3.2013_56.peg

171. Tempol 4-O-Glucuronide beta-glucuronidase
   H2O + Tempol 4-O-Glucuronide → D-glucuronate + H+ + Tempol Hydroxylamine  (cytosol)
   Genes: 1154898.3.2013_56.peg

172. thiomethyl-sulphoxide-acetaminophen-glucuronide beta-glucuronidase
   H2O + thiomethyl-sulphoxide-acetaminophen-glucuronide → D-glucuronate + thiomethyl-sulphoxide-conjugate-acetaminophen  (cytosol)
   Genes: 1154898.3.2013_56.peg

173. Eltrombopag M3 (Glucuronide Conjugate) beta-glucuronidase
   2 S-Adenosyl-L-homocysteine + Eltrombopag M3 (Glucuronide Conjugate) + 4 H+ + 2 NADH → 2 S-Adenosyl-L-methionine + D-glucuronate + 2 NAD+ + Sb-611855 (Intermediate Of M3)  (cytosol)
   Genes: 1154898.3.2013_56.peg

174. glucuronide-conjugate of 3-methoxy-acetaminophen beta-glucuronidase
   S-Adenosyl-L-methionine + glucuronide-conjugate of 3-methoxy-acetaminophen + H2O → 3-methoxy-acetaminophen + S-Adenosyl-L-homocysteine + D-glucuronate + H+  (cytosol)
   Genes: 1154898.3.2013_56.peg

Subsystem: Drug metabolism